Pyruvate metabolism in Neisseria elongata
Subsystem of 495.30 (emmamglass/ProbioticsAndWomensHealth), a genome-scale metabolic model of Neisseria elongata. It holds 13 reactions and 16 genes.
The model file names no subsystems; reactions are grouped by the subsystem or pathway that their identifiers have in BiGG, VMH, KEGG or MetaCyc, so a group may be only a fragment of its pathway.
Identifiers like nel:NELON_05445 are KEGG genes, often of other species, which seem to stand in for this genome's matching genes.

1. Glyoxalase Ii, EC 3.1.2.6
   (R)-S-Lactoylglutathione + H2O ⇌ D-Lactate + GSH + H+  (cytosol)
   Genes: nel:NELON_05445 or nel:NELON_02310 or srg:XF24_00487

2. (R)-S-Lactoylglutathione methylglyoxal-lyase (isomerizing), EC 4.4.1.5
   (R)-S-Lactoylglutathione ⇌ 2-Oxopropanal + GSH  (cytosol)
   Genes: nel:NELON_06170

3. Aldehyde Dehydrogenase, EC 1.2.1.22, 1.2.1.23, 1.2.1.3
   H2O + NAD + 2-Oxopropanal ⇌ NADH + Pyruvate + 2 H+  (cytosol)
   Genes: nel:NELON_11620

4. ATP:pyruvate, water phosphotransferase, EC 2.7.9.2
   H2O + ATP + Pyruvate → Phosphoenolpyruvate + Phosphate + AMP + 3 H+  (cytosol)
   Genes: nsi:A6J88_10100 or nel:NELON_07615

5. NTP:pyruvate O2-phosphotransferase, EC 2.7.1.40
   NTP + Pyruvate ⇌ NDP + Phosphoenolpyruvate + H+  (cytosol)
   Genes: nel:NELON_05250

6. (R)-Lactate:ferricytochrome-c 2-oxidoreductase, EC 1.1.2.4
   2 Cytochrome c3+ + D-Lactate ⇌ Pyruvate + 2 H+ + 2 Cytochrome c2+  (cytosol)
   Genes: rru:Rru_A0442

7. L-Lactate Dehydrogenase (Ferricytochrome), EC 1.1.2.3
   L-Lactate + 2 Cytochrome c3+ ⇌ Pyruvate + 2 H+ + 2 Cytochrome c2+  (cytosol)
   Genes: nel:NELON_06040 or spiu:SPICUR_03650

8. Malate Dehydrogenase (Oxaloacetate Decarboxylating) (Nadp+), EC 1.1.1.40
   NADP + L-Malate ⇌ NADPH + CO2 + Pyruvate  (cytosol)
   Genes: nel:NELON_07155

9. D-Lactate Dehydrogenase, EC 1.1.1.28
   NAD + D-Lactate ⇌ NADH + Pyruvate + H+  (cytosol)
   Genes: nel:NELON_04525

10. 'malic' enzyme, EC 1.1.1.38, 1.1.1.39
   NAD + L-Malate ⇌ NADH + CO2 + Pyruvate  (cytosol)
   Genes: aat:D11S_1980

11. Malate Synthase, EC 2.3.3.9, 4.1.3.2
   H2O + Acetyl-CoA + Glyoxalate → CoA + H+ + L-Malate  (cytosol)
   Genes: nel:NELON_08230

12. (S)-lactaldehyde:NAD+ oxidoreductase, EC 1.2.1.-, 1.2.1.21, 1.2.1.22
   L-Lactaldehyde + H2O + NAD ⇌ NADH + 2 H+ + L-Lactate  (cytosol)
   Genes: nel:NELON_11620

13. Acetyl-CoA hydrolase, EC 3.1.2.1
   H2O + Acetyl-CoA → CoA + Acetate + H+  (cytosol)
   Genes: bba:Bd1620

Genes: nsi:A6J88_10100, nel:NELON_07615, nel:NELON_05445, nel:NELON_02310, srg:XF24_00487, rru:Rru_A0442, nel:NELON_08230, nel:NELON_06040, spiu:SPICUR_03650, nel:NELON_07155, nel:NELON_05250, nel:NELON_04525, nel:NELON_06170, nel:NELON_11620, aat:D11S_1980, bba:Bd1620